Organism: Butyricimonas synergistica DSM 23225
Category: Metabolite Pathway / Metabolic
Propagated by homology from SMP0000905

Description:
The synthesis of amino sugars and nucleotide sugars starts with the phosphorylation of N-Acetylmuramic acid (MurNac) through its transport from the periplasmic space to the cytoplasm. Once in the cytoplasm, MurNac and water undergo a reversible reaction through a N-acetylmuramic acid 6-phosphate etherase, producing a D-lactic acid and N-Acetyl-D-Glucosamine 6-phosphate. This latter compound can also be introduced into the cytoplasm through a phosphorylating PTS permase in the inner membrane that allows for the transport of N-Acetyl-D-glucosamine from the periplasmic space. N-Acetyl-D-Glucosamine 6-phosphate can also be obtained from chitin dependent reactions. Chitin is hydrated through a bifunctional chitinase to produce chitobiose. This in turn gets hydrated by a beta-hexosaminidase to produce N-acetyl-D-glucosamine. The latter undergoes an atp dependent phosphorylation leading to the production of N-Acetyl-D-Glucosamine 6-phosphate. N-Acetyl-D-Glucosamine 6-phosphate is then be deacetylated in order to produce Glucosamine 6-phosphate through a N-acetylglucosamine-6-phosphate deacetylase. This compound can either be isomerized or deaminated into Beta-D-fructofuranose 6-phosphate through a glucosamine-fructose-6-phosphate aminotransferase and a glucosamine-6-phosphate deaminase respectively. Glucosamine 6-phosphate undergoes a reversible reaction to glucosamine 1 phosphate through a phosphoglucosamine mutase. This compound is then acetylated through a bifunctional protein glmU to produce a N-Acetyl glucosamine 1-phosphate. N-Acetyl glucosamine 1-phosphate enters the nucleotide sugar synthesis by reacting with UTP and hydrogen ion through a bifunctional protein glmU releasing pyrophosphate and a Uridine diphosphate-N-acetylglucosamine.This compound can either be isomerized into a UDP-N-acetyl-D-mannosamine or undergo a reaction with phosphoenolpyruvic acid through UDP-N-acetylglucosamine 1-carboxyvinyltransferase releasing a phosphate and a UDP-N-Acetyl-alpha-D-glucosamine-enolpyruvate. UDP-N-acetyl-D-mannosamine undergoes a NAD dependent dehydrogenation through a UDP-N-acetyl-D-mannosamine dehydrogenase, releasing NADH, a hydrogen ion and a UDP-N-Acetyl-alpha-D-mannosaminuronate, This compound is then used in the production of enterobacterial common antigens. UDP-N-Acetyl-alpha-D-glucosamine-enolpyruvate is reduced through a NADPH dependent UDP-N-acetylenolpyruvoylglucosamine reductase, releasing a NADP and a UDP-N-acetyl-alpha-D-muramate. The latter is also involved in the D-glutamine and D-glutamate metabolism.

Pathway: Amino Sugar and Nucleotide Sugar Metabolism I (SMP0437365)